Pathway: Basal transcription factors - Paenibacillus sp. FSL R5-0345
KEGG pathway paef03022
Organism: Paenibacillus sp. FSL R5-0345 (Prokaryotes > Bacteria > Bacilli > Paenibacillus)
The steps and any description are KEGG's general ones. This genome's genes are matched to them by orthology.
Class: Genetic Information Processing > Transcription

[Genes]
* R50345_12460: helicase [K10843; EC 5.6.2.4]
* R50345_29175: ATP-dependent helicase [K10844; EC 5.6.2.3]
